Microbial metabolism in diverse environments - Candidatus Phytoplasma mali
KEGG pathway pml01120
Organism: Candidatus Phytoplasma mali (Prokaryotes > Bacteria > Mycoplasmatota > Phytoplasma)
Derived from the reference map by orthology, which does not show that the pathway is active here.
Only part of this genome's gene assignments is listed here.
Class: Pathway map

[Phosphate acetyltransferase-acetate kinase pathway, acetyl-CoA => acetate (module M00579, complete in this genome)]
(1) Acetyl-CoA <=> Acetyl phosphate. Acetyl-CoA + Orthophosphate <=> CoA + Acetyl phosphate (R00230, EC 2.3.1.8). Catalysed by putative phosphotransacetylase: pduL (ATP_00224).
(2) Acetyl phosphate <=> Acetate. ATP + Acetate <=> ADP + Acetyl phosphate (R00315, EC 2.7.2.1). Catalysed by acetate kinase: ackA (ATP_00319).

[Formaldehyde assimilation, ribulose monophosphate pathway (module M00345, partly present)]
(1) D-Ribulose 5-phosphate + Formaldehyde <=> D-arabino-Hex-3-ulose 6-phosphate. Reaction R05338.
(2) D-arabino-Hex-3-ulose 6-phosphate <=> D-Fructose 6-phosphate. Reaction R05339.
(3) D-Fructose 6-phosphate <=> D-Fructose 1,6-bisphosphate. ATP + D-Fructose 6-phosphate <=> ADP + D-Fructose 1,6-bisphosphate (R00756, EC 2.7.1.11). Catalysed by 6-phosphofructokinase 1: pfkA (ATP_00105).
(4) D-Fructose 1,6-bisphosphate <=> D-Glyceraldehyde 3-phosphate. D-Fructose 1,6-bisphosphate <=> Glycerone phosphate + D-Glyceraldehyde 3-phosphate (R01068, EC 4.1.2.13). Catalysed by fructose-bisphosphate aldolase, class II: fba (ATP_00109).

[Further reactions]
  D-Glyceraldehyde 3-phosphate <=> Glycerone phosphate (R01015, EC 5.3.1.1). Catalysed by triosephosphate isomerase (TIM): tpiA (ATP_00166).
  D-Erythrose 4-phosphate + Glycerone phosphate <=> Sedoheptulose 1,7-bisphosphate. Sedoheptulose 1,7-bisphosphate <=> Glycerone phosphate + D-Erythrose 4-phosphate (R01829, EC 4.1.2.13). Catalysed by fructose-bisphosphate aldolase, class II: fba.
  Glycine <=> L-Serine. 5,10-Methylenetetrahydrofolate + Glycine + H2O <=> Tetrahydrofolate + L-Serine (R00945, EC 2.1.2.1). Catalysed by glycine hydroxymethyltransferase: glyA (ATP_00142).
  D-Fructose 6-phosphate <=> alpha-D-Glucose 6-phosphate. alpha-D-Glucose 6-phosphate <=> D-Fructose 6-phosphate (R13199, EC 5.3.1.9). Catalysed by glucose-6-phosphate isomerase: pgi (ATP_00377).
  alpha-D-Glucose 6-phosphate <=> beta-D-Glucose 6-phosphate (R02739, EC 5.3.1.9). Catalysed by glucose-6-phosphate isomerase: pgi.
  2-Dehydro-3-deoxy-6-phospho-D-gluconate <=> Pyruvate + D-Glyceraldehyde 3-phosphate. 2-Dehydro-3-deoxy-6-phospho-D-gluconate <=> D-Glyceraldehyde 3-phosphate + Pyruvate (R05605, EC 4.1.2.14). Catalysed by 2-dehydro-3-deoxyphosphogluconate aldolase / (4S)-4-hydroxy-2-oxoglutarate aldolase: eda (ATP_00116).
  Pyruvate <=> Acetyl-CoA. Pyruvate + CoA + NAD+ <=> Acetyl-CoA + CO2 + NADH + H+ (R00209, EC 1.2.1.104). Catalysed by pyruvate dehydrogenase E1 component subunit alpha: acoA (ATP_00156); pyruvate dehydrogenase E1 component subunit beta: acoB (ATP_00155); dihydrolipoyl dehydrogenase: lpd (ATP_00153); pyruvate dehydrogenase E2 component (dihydrolipoyllysine-residue acetyltransferase): aceF (ATP_00154).
  2-Oxoglutarate <=> Succinyl-CoA. 2-Oxoglutarate + CoA + NAD+ <=> Succinyl-CoA + CO2 + NADH + H+ (R08549, EC 1.2.1.105). Catalysed by dihydrolipoyl dehydrogenase: lpd.
  L-Glutamate <=> L-Glutamyl-tRNA(Glu). tRNA(Glu) + L-Glutamate + ATP <=> L-Glutamyl-tRNA(Glu) + Diphosphate + AMP (R05578, EC 6.1.1.17). Catalysed by glutamyl-tRNA synthetase: gltX (ATP_00334).
  L-Serine <=> 5,10-Methylenetetrahydromethanopterin. L-Serine + 5,6,7,8-Tetrahydromethanopterin <=> 5,10-Methylenetetrahydromethanopterin + Glycine + H2O (R09099, EC 2.1.2.1). Catalysed by glycine hydroxymethyltransferase: glyA.
  alpha-D-Glucose 6-phosphate <=> beta-D-Fructose 6-phosphate (R02740, EC 5.3.1.9). Catalysed by glucose-6-phosphate isomerase: pgi.
  3'-Phosphoadenylyl sulfate <=> Adenylyl sulfate. 3'-Phosphoadenylyl sulfate + H2O <=> Adenylyl sulfate + Orthophosphate (R00508, EC 3.1.3.7). Catalysed by bifunctional oligoribonuclease and PAP phosphatase NrnA: ATP_00163.
  D-Fructose 1-phosphate <=> Glycerone phosphate. D-Fructose 1-phosphate <=> Glycerone phosphate + D-Glyceraldehyde (R02568, EC 4.1.2.13). Catalysed by fructose-bisphosphate aldolase, class II: fba.

[Modules complete in this genome]
  Phosphate acetyltransferase-acetate kinase pathway, acetyl-CoA => acetate (M00579)
